output_pathwaytools_UTI89 (PaulineGHG/aucomana): photosynthetic 3-hydroxybutanoate biosynthesis (engineered)
Organism: an organism or community that the file does not name
4 reactions and 7 genes.

1. enolase
   2-phospho-D-glycerate ⇌ H2O + phosphoenolpyruvate  (cytosol)
   Genes: UTI89_C3148

2. pyruvate kinase II
   H+ + phosphoenolpyruvate + ADP → pyruvate + ATP  (cytosol)
   Genes: (UTI89_C2058) or (UTI89_C1868)

3. pyruvate dehydrogenase
   pyruvate + CoA + NAD+ → acetyl-CoA + CO2 + NADH  (cytosol)
   Genes: (UTI89_C0874) or (UTI89_C0128)

4. phosphoglycerate mutase 1
   2-phospho-D-glycerate ⇌ 3-phospho-D-glycerate  (cytosol)
   Genes: (UTI89_C0752) or (UTI89_C4157)

Genes: UTI89_C3148, UTI89_C0752, UTI89_C4157, UTI89_C2058, UTI89_C1868, UTI89_C0874, UTI89_C0128